Cofactor and Prosthetic Group Biosynthesis in Bacillus anthracis
Subsystem of No description (dengxiao01/model_contorl), a genome-scale metabolic model of Bacillus anthracis. It holds 22 reactions and 26 genes.
The model file names no subsystems; reactions are grouped by the subsystem or pathway that their identifiers have in BiGG, VMH, KEGG or MetaCyc, so a group may be only a fragment of its pathway.

reaction | equation | compartment | EC | gene rule | PMID
mnxr100611 | H(+) + ADP + 4-methyl-5-(2-phosphooxyethyl)-thiazole ⇌ ATP + 5-(2-hydroxyethyl)-4-methylthiazole | generic compartment 1 | 2.7.1.50 | thiM;BA_0376;GBAA_0376;BAS0362 | -
mnxr103050 | H(+) + ADP + (R)-4'-phosphopantothenate ⇌ ATP + (R)-pantothenate | generic compartment 1 | 2.7.1.33 | coaW;BA_2901;GBAA_2901;BAS2702 or coaX;BA_0065;GBAA_0065;BAS0065 | -
mnxr102345 | diphosphate + H(+) + AMP + (R)-pantothenate ⇌ beta-alanine + ATP + (R)-pantoate | generic compartment 1 | 6.3.2.1 | panC;BA_1563;GBAA_1563;BAS1450 | -
mnxr96077 | L-aspartate + H(+) ⇌ CO2 + beta-alanine | generic compartment 1 | 4.1.1.11, 4.1.1.15 | panD;BA_1564;GBAA_1564;BAS1451 | -
mnxr103400 | H(+) + quinolinate + phosphate + 2 H2O ⇌ iminosuccinate + dihydroxyacetone phosphate | generic compartment 1 | 2.5.1.72 | nadA;BA_4660;GBAA_4660;BAS4325 | -
mnxr105140 | 4 CO2 + coproporphyrinogen III ⇌ 4 H(+) + uroporphyrinogen III | generic compartment 1 | 4.1.1.37 | hemE;BA_1070;GBAA_1070;BAS0999 | -
mnxr115959 | (2E,6E)-farnesyl diphosphate + heme b + H2O ⇌ Fe(II)-heme o + diphosphate | generic compartment 1 | 2.5.1.-, 2.5.1.141 | ctaB;BA_4155;GBAA_4155;BAS3857 | -
mnxr146404 | CO2 + 5-enolpyruvoyl-6-hydroxy-2-succinyl-cyclohex-3-ene-1-carboxylate ⇌ H(+) + 2-oxoglutarate + isochorismate | generic compartment 1 | 2.2.1.9 | menD;BA_5111;GBAA_5111;BAS4750 | -
mnxr146487 | diphosphate + 2-succinylbenzoyl-CoA + AMP ⇌ 2-succinylbenzoate + ATP + CoA | generic compartment 1 | 6.2.1.26 | menE;BA_5108;GBAA_5108;BAS4747 | -
mnxr153163 | 4-CDP-2-C-methyl-D-erythritol 2-phosphate + H(+) + ADP ⇌ ATP + 4-CDP-2-C-methyl-D-erythritol | generic compartment 1 | 2.7.1.148 | ispE;BA_0043;GBAA_0043;BAS0044 | -
mnxr153413 | H(+) + 1-deoxy-D-xylulose 5-phosphate + NADPH ⇌ NADP(+) + 2-C-methyl-D-erythritol 4-phosphate | generic compartment 1 | 1.1.1.267 | dxr1;dxr-1;BA_3409;GBAA_3409;BAS3160 or dxr2;dxr-2;BA_3959;GBAA_3959;BAS3672 | -
mnxr101882 | H(+) + ADP + NADP(+) ⇌ ATP + NAD(+) | generic compartment 1 | 2.7.1.23 | nadK1;BA_1213;GBAA_1213;BAS1120 or nadK2;BA_4893;GBAA_4893;BAS4540 | -
mnxr188487 | deamido-NAD(+) + ATP + NH4(+) ⇌ diphosphate + H(+) + AMP + NAD(+) | generic compartment 1 | 6.3.1.5, 6.3.5.1 | nadE;BA_1998;GBAA_1998;BAS1855 | -
mnxr183202 | 7-aminomethyl-7-carbaguanine + 2 NADP(+) ⇌ 3 H(+) + 7-cyano-7-deazaguanine + 2 NADPH | generic compartment 1 | 1.7.1.13 | queF;BA_1362;GBAA_1362;BAS1260 | -
mnxr173887 | H(+) + ADP + 7-cyano-7-deazaguanine + phosphate + H2O ⇌ ATP + NH4(+) + 7-carboxy-7-deazaguanine | generic compartment 1 | 6.3.4.20 | queC;BA_1359;GBAA_1359;BAS1257 | -
mnxr100658 | hydroxymethylbilane + 4 NH4(+) ⇌ 4 porphobilinogen + H2O | generic compartment 1 | 2.5.1.61, 4.3.1.8 | hemC;BA_4696;GBAA_4696;BAS4361 | -
mnxr188445 | (6R)-5,10-methylene-5,6,7,8-tetrahydrofolate + 3-methyl-2-oxobutanoate + H2O ⇌ (6S)-5,6,7,8-tetrahydrofolate + 2-dehydropantoate | generic compartment 1 | 2.1.2.11 | panB;BA_1562;GBAA_1562;BAS1449 | -
mnxr188922 | 4-amino-2-methyl-5-(diphosphooxymethyl)pyrimidine + H(+) + 4-methyl-5-(2-phosphooxyethyl)-thiazole ⇌ diphosphate + thiamine phosphate | generic compartment 1 | 2.5.1.3 | thiE;BA_0377;GBAA_0377;BAS0363 | -
mnxr189646 | GTP + H2O ⇌ H(+) + 7,8-dihydroneopterin 3'-triphosphate + formate | generic compartment 1 | 3.5.4.16 | folE;mtrA;BA_1532;GBAA_1532;BAS1421 | -
mnxr190944 | 3'-dephospho-CoA + ATP ⇌ H(+) + ADP + CoA | generic compartment 1 | 2.7.1.24 | coaE;BA_4828;GBAA_4828;BAS4479 | -
mnxr97180 | (4R,5S)-dethiobiotin + 3 H(+) + ADP + phosphate ⇌ (7R,8S)-7,8-diammoniononanoate + CO2 + ATP | generic compartment 1 | 6.3.3.3 | bioD;BA_4340;GBAA_4340;BAS4027 | -
mnxr99850 | (S)-4-amino-5-oxopentanoate ⇌ 5-aminolevulinate | generic compartment 1 | 5.4.3.8 | hemL1;BA_0531;GBAA_0531;BAS0499 or hemL2;BA_4693;GBAA_4693;BAS4358 | -